folate transformations II in Streptomyces albus J1074
Subsystem of META-1 (Salb-GEM), a genome-scale metabolic model of Streptomyces albus J1074. It holds 6 reactions and 7 genes.

1. cob(I)alamin-dependent methionine synthase (HOMOCYSMETB12-RXN), EC 2.1.1.13
   5-METHYL-THF-GLU-N + L-homocysteine -> L-methionine + H4PteGlun  (system)
   Genes: AGI91487.1

2. serine hydroxymethyltransferase;5,10-methylenetetrahydrofolate:glycine hydroxymethyltransferase (GLYOHMETRANS-RXN), EC 2.1.2.1
   L-serine + H4PteGlun <-> glycine + (-)CH2H4folate + H2O  (system)
   Genes: AGI87750.1

3. gcv system;glycine decarboxylase;glycine cleavage complex (GCVMULTI-RXN)
   glycine + NAD+ + H4PteGlun <-> ammonium + CO2 + (-)CH2H4folate + NADH  (system)
   Genes: AGI87748.1 or AGI91772.1

4. 5,10-methylenetetrahydrofolate reductase;methylene tetrahydrofolate reductase (1.5.1.20-RXN), EC 1.5.1.20
   (-)CH2H4folate + NADH + H+ -> 5-METHYL-THF-GLU-N + NAD+  (system)
   Genes: AGI91097.1

5. NADP-dependent methylene tetrahydrofolate dehydrogenase;NADP+-dependent methylenetetrahydrofolate dehydrogenase;NADP-dependent methylenetetrahydrofolate dehydrogenase;5,10-methylenetetrahydrofolate:NADP+ oxidoreductase (METHYLENETHFDEHYDROG-NADP-RXN), EC 1.5.1.5
   (-)CH2H4folate + NADP+ <-> 5-10-METHENYL-THF-GLU-N + NADPH  (system)
   Genes: AGI90207.1 or AGI91573.1

6. methenyl tetrahydrofolate cyclohydrolase;methenyltetrahydrofolate cyclohydrolase;5,10-methenyltetrahydrofolate 5-hydrolase (decyclizing);5,10-methenyl-tetrahydropteroyl-[gamma-Glu] 5-hydrolase (decyclizing) (METHENYLTHFCYCLOHYDRO-RXN), EC 3.5.4.9
   5-10-METHENYL-THF-GLU-N + H2O <-> FORMYL-THF-GLU-N + H+  (system)
   Genes: AGI90207.1 or AGI91573.1

Genes: AGI91487.1, AGI87750.1, AGI87748.1, AGI91772.1, AGI91097.1, AGI90207.1, AGI91573.1